One subsystem of AGORA2 Helicobacter pylori Hp A 5, a genome-scale metabolic model of Helicobacter pylori Hp A 5, version 2.01: 149 reactions and 33 genes.
Reactions are grouped by the subsystem they have in other AGORA2 strains.

reaction | equation | compartment | EC | gene rule | PMID
S-adenosylhomocysteine nucleosidase | S-Adenosyl-L-homocysteine + H2O → Adenine + S-Ribosyl-L-homocysteine | cytoplasm | 3.2.2.9 | - | -
14-methyl-hexa-decanoyl-ACP[acyl-carrier-protein] transferase | 14-methyl-hexa-decanoyl-ACP + CoA ⇌ acyl carrier protein + fa12coa,Anteiso-C17:0 CoA Anteisoheptadecanoyl-CoA | cytoplasm | 2.3.1.180 | WP_001199005.1 or AYS52_RS00825 | -
2-methylbutanoyl-CoA[acyl-carrier-protein] transferase | 2-methylbutanoyl-CoA(4-) + acyl carrier protein ⇌ 2-methylbutanoyl-ACP,2-methylbutyryl-ACP + CoA | cytoplasm | 2.3.1.180 | WP_001199005.1 or AYS52_RS00825 | -
12-methyl-tetra-decanoyl-ACP[acyl-carrier-protein] transferase | 12-methyl-tetra-decanoyl-ACP + CoA ⇌ acyl carrier protein + fa4coa,Anteiso-C15:0 CoA Anteisopentadecanoyl-CoA | cytoplasm | 2.3.1.180 | AYS52_RS00825 or WP_001199005.1 | -
2-methylpropionyl-CoA[acyl-carrier-protein] transferase | acyl carrier protein + isobutyryl-CoA(4-) ⇌ 2-methylpropionyl-ACP,isobutyryl-ACP + CoA | cytoplasm | 2.3.1.180 | WP_001199005.1 or AYS52_RS00825 | -
14-methyl-pentadecanoyl-ACP[acyl-carrier-protein] transferase | 14-methyl-pentadecanoyl-ACP + CoA ⇌ acyl carrier protein + fa6coa,Iso-C16:0 CoA Isohexadecanoyl-CoA | cytoplasm | 2.3.1.180 | WP_001199005.1 or AYS52_RS00825 | -
15-methyl-hexa-decanoyl-ACP[acyl-carrier-protein] transferase | 15-methyl-hexa-decanoyl-ACP + CoA ⇌ acyl carrier protein + fa11coa, Iso-C17:0 CoA Isoheptadecanoyl-CoA | cytoplasm | 2.3.1.180 | WP_001199005.1 or AYS52_RS00825 | -
13-methyl-tetra-decanoyl-ACP[acyl-carrier-protein] transferase | 13-methyl-tetra-decanoyl-ACP + CoA ⇌ acyl carrier protein + fa3coa,Iso-C15:0 CoA Isopentadecanoyl-CoA | cytoplasm | 2.3.1.180 | WP_001199005.1 or AYS52_RS00825 | -
12-methyl-tridecanoyl-ACP[acyl-carrier-protein] transferase | 12-methyl-tridecanoyl-ACP + CoA ⇌ acyl carrier protein + fa1coa,Iso-C14:0 CoA Isotetradecanoyl-CoA | cytoplasm | 2.3.1.180 | WP_001199005.1 or AYS52_RS00825 | -
3-methylbutanoyl-CoA[acyl-carrier-protein] transferase | acyl carrier protein + Isovaleryl-CoA ⇌ 3-methylbutanoyl-ACP,isovaleryl-ACP + CoA | cytoplasm | 2.3.1.180 | WP_001199005.1 or AYS52_RS00825 | -
Malonyl CoAacyl carrier protein S malonyltransferase | acyl carrier protein + Malonyl-CoA → CoA + Malonyl-[acyl-carrier protein] | cytoplasm | - | AYS52_RS00825 or WP_001199005.1 | -
hexadecanoyl-ACP[acyl-carrier-protein] transferase | CoA + Palmitoyl-ACP (n-C16:0ACP) ⇌ acyl carrier protein + Palmitoyl-CoA (n-C16:0CoA) | cytoplasm | 2.3.1.180 | AYS52_RS00825 or WP_001199005.1 | -
stearyl-ACP[acyl-carrier-protein] transferase | CoA + Octadecanoyl-ACP (n-C18:0ACP) ⇌ acyl carrier protein + Stearoyl-CoA (n-C18:0CoA) | cytoplasm | 2.3.1.180 | WP_001199005.1 or AYS52_RS00825 | -
tetradecanoyl-ACP[acyl-carrier-protein] transferase | CoA + Myristoyl-ACP (n-C14:0ACP) ⇌ acyl carrier protein + Tetradecanoyl-CoA (n-C14:0CoA) | cytoplasm | 2.3.1.180 | AYS52_RS00825 or WP_001199005.1 | -
myristoyl-1-acylglycerol-3-phosphate O-acyltransferase | 1-tetradecanoyl-sn-glycerol 3-phosphate + Tetradecanoyl-CoA (n-C14:0CoA) → CoA + 1,2-ditetradecanoyl-sn-glycerol 3-phosphate | cytoplasm | 2.3.1.51 | WP_000841240.1 or AYS52_RS06445 | -
CDP-diacylglycerol synthetase (n-C14:0) | CTP + H+ + 1,2-ditetradecanoyl-sn-glycerol 3-phosphate → CDP-1,2-ditetradecanoylglycerol + Diphosphate | cytoplasm | 2.7.7.41 | WP_000656961.1 or AYS52_RS01445 | -
CDP-Diacylglycerol pyrophostatase (n-C14:0) | CDP-1,2-ditetradecanoylglycerol + H2O → CMP + 2 H+ + 1,2-ditetradecanoyl-sn-glycerol 3-phosphate | cytoplasm | 3.6.1.26 | AYS52_RS05045 | -
Phosphatidylglycerol synthase (n-C14:0) | CDP-1,2-ditetradecanoylglycerol + Glycerol 3-phosphate → CMP + H+ + Phosphatidylglycerophosphate (ditetradecanoyl, n-C14:0) | cytoplasm | 2.7.8.5 | AYS52_RS02500 or WP_001876941.1 | -
phosphatidylglycerol phosphate phosphatase (n-C14:0) | H2O + Phosphatidylglycerophosphate (ditetradecanoyl, n-C14:0) → Phosphatidylglycerol (ditetradecanoyl, n-C14:0) + phosphate | cytoplasm | 3.1.3.27 | AYS52_RS04390 or WP_001031813.1 | -
myristoyl-cardiolipin synthase | 2 Phosphatidylglycerol (ditetradecanoyl, n-C14:0) ⇌ cardiolipin (tetratetradecanoyl, n-C14:0) + Glycerol | cytoplasm | 2.7.8.- | AYS52_RS01320 | -
palmitoyl-cardiolipin synthase | 2 Phosphatidylglycerol (dihexadecanoyl, n-C16:0) ⇌ cardiolipin (tetrahexadecanoyl, n-C16:0) + Glycerol | cytoplasm | 2.7.8.- | AYS52_RS01320 | -
stearoyl-cardiolipin synthase | 2 Phosphatidylglycerol (dioctadecanoyl, n-C18:0) ⇌ cardiolipin (tetraoctadecanoyl, n-C18:0) + Glycerol | cytoplasm | 2.7.8.- | AYS52_RS01320 | -
anteisopentadecanoyl-cardiolipin synthase | 2 Phosphatidylglycerol (12-methyl-tetradecanoyl, anteiso-C15) ⇌ cardiolipin (12-methyl-tetradecanoyl, anteiso-C15) + Glycerol | cytoplasm | 2.7.8.- | AYS52_RS01320 | -
anteisoheptadecanoyl-cardiolipin synthase | 2 Phosphatidylglycerol (14-methyl-hexadecanoyl, anteiso-C17) ⇌ cardiolipin (14-methyl-hexadecanoyl, anteiso-C17) + Glycerol | cytoplasm | 2.7.8.- | AYS52_RS01320 | -
isotetradecanoyl-cardiolipin synthase | 2 Phosphatidylglycerol (12-methyltridecanoyl, iso-C14) ⇌ cardiolipin (12-methyl-tridecanoyl, iso-C14) + Glycerol | cytoplasm | 2.7.8.- | AYS52_RS01320 | -
isopentadecanoyl-cardiolipin synthase | 2 Phosphatidylglycerol (13-methyltetradecanoyl, iso-C15) ⇌ cardiolipin (13-methyl-tetradecanoyl, iso-C15) + Glycerol | cytoplasm | 2.7.8.- | AYS52_RS01320 | -
isohexadecanoyl-cardiolipin synthase | 2 Phosphatidylglycerol (14-methylpentadecanoyl, iso-C16) ⇌ cardiolipin (14-methyl-pentadecanoyl, iso-C16) + Glycerol | cytoplasm | 2.7.8.- | AYS52_RS01320 | -
isoheptadecanoyl-cardiolipin synthase | 2 Phosphatidylglycerol (15-methyl-hexadecanoyl, iso-C17) ⇌ cardiolipin (15-methyl-hexadecanoyl, iso-C17) + Glycerol | cytoplasm | 2.7.8.- | AYS52_RS01320 | -
Glycerol Kinase | ATP + Glycerol → ADP + Glycerol 3-phosphate + H+ | cytoplasm | 2.7.1.30 | - | -
glycerol-3-phosphate acyltransferase (C12:0) | Dodecanoyl-ACP (n-C12:0ACP) + Glycerol 3-phosphate → 1-acyl-sn-glycerol 3-phosphate(2-) + acyl carrier protein | cytoplasm | 2.3.1.15 | WP_001877123.1 or (AYS52_RS06765 and AYS52_RS01375) | -
1-tetradecanoyl-sn-glycerol 3-phosphate O-acyltransferase (n-C12:0) | 1-acyl-sn-glycerol 3-phosphate(2-) + Dodecanoyl-ACP (n-C12:0ACP) → acyl carrier protein + 1,2-didodecanoyl-sn-glycerol 3-phosphate | cytoplasm | 2.3.1.51 | AYS52_RS06445 or WP_000841240.1 | -
CDP-diacylglycerol synthetase (n-C12:0) | CTP + H+ + 1,2-didodecanoyl-sn-glycerol 3-phosphate → CDP-1,2-didodecanoylglycerol + Diphosphate | cytoplasm | 2.7.7.41 | WP_000656961.1 or AYS52_RS01445 | -
CDP-Diacylglycerol pyrophostatase (n-C12:0) | CDP-1,2-didodecanoylglycerol + H2O → CMP + 2 H+ + 1,2-didodecanoyl-sn-glycerol 3-phosphate | cytoplasm | 3.6.1.26 | AYS52_RS05045 | -
Phosphatidylglycerol synthase (n-C12:0) | CDP-1,2-didodecanoylglycerol + Glycerol 3-phosphate → CMP + H+ + Phosphatidylglycerophosphate (didodecanoyl, n-C12:0) | cytoplasm | 2.7.8.5 | AYS52_RS02500 or WP_001876941.1 | -
phosphatidylglycerol phosphate phosphatase (n-C14:0) | H2O + Phosphatidylglycerophosphate (didodecanoyl, n-C12:0) → Phosphatidylglycerol (didodecanoyl, n-C12:0) + phosphate | cytoplasm | 3.1.3.27 | WP_001031813.1 or AYS52_RS04390 | -
Phosphatidylserine syntase (n-C12:0) | CDP-1,2-didodecanoylglycerol + L-serine → CMP + H+ + phosphatidylserine (didodecanoyl, n-C12:0) | cytoplasm | 2.7.8.8 | WP_001122212.1 or AYS52_RS02225 | -
Phosphatidylserine decarboxylase (n-C12:0) | H+ + phosphatidylserine (didodecanoyl, n-C12:0) → CO2 + phosphatidylethanolamine (didodecanoyl, n-C12:0) | cytoplasm | 4.1.1.65 | WP_000226164.1 | -
glycerol-3-phosphate acyltransferase (C14:0) | Glycerol 3-phosphate + Myristoyl-ACP (n-C14:0ACP) → 1-tetradecanoyl-sn-glycerol 3-phosphate + acyl carrier protein | cytoplasm | 2.3.1.15 | WP_001877123.1 or (AYS52_RS01375 and AYS52_RS06765) | -
1-tetradecanoyl-sn-glycerol 3-phosphate O-acyltransferase (n-C14:0) | 1-tetradecanoyl-sn-glycerol 3-phosphate + Myristoyl-ACP (n-C14:0ACP) → acyl carrier protein + 1,2-ditetradecanoyl-sn-glycerol 3-phosphate | cytoplasm | 2.3.1.51 | WP_000841240.1 or AYS52_RS06445 | -
glycerol-3-phosphate acyltransferase (C14:1) | Glycerol 3-phosphate + cis-tetradec-7-enoyl-[acyl-carrier protein] (n-C14:1) → 1-tetradec-7-enoyl-sn-glycerol 3-phosphate + acyl carrier protein | cytoplasm | 2.3.1.15 | WP_001877123.1 or (AYS52_RS06765 and AYS52_RS01375) | -
1-tetradec-7-enoyl-sn-glycerol 3-phosphate O-acyltransferase (n-C14:1) | 1-tetradec-7-enoyl-sn-glycerol 3-phosphate + cis-tetradec-7-enoyl-[acyl-carrier protein] (n-C14:1) → acyl carrier protein + 1,2-ditetradec-7-enoyl-sn-glycerol 3-phosphate | cytoplasm | 2.3.1.51 | AYS52_RS06445 or WP_000841240.1 | -
CDP-diacylglycerol synthetase (n-C14:1) | CTP + H+ + 1,2-ditetradec-7-enoyl-sn-glycerol 3-phosphate → CDP-1,2-ditetradec-7-enoylglycerol + Diphosphate | cytoplasm | 2.7.7.41 | AYS52_RS01445 or WP_000656961.1 | -
CDP-Diacylglycerol pyrophostatase (n-C14:1) | CDP-1,2-ditetradec-7-enoylglycerol + H2O → CMP + 2 H+ + 1,2-ditetradec-7-enoyl-sn-glycerol 3-phosphate | cytoplasm | 3.6.1.26 | AYS52_RS05045 | -
Phosphatidylglycerol synthase (n-C14:1) | CDP-1,2-ditetradec-7-enoylglycerol + Glycerol 3-phosphate → CMP + H+ + Phosphatidylglycerophosphate (ditetradec-7-enoyl, n-C14:1) | cytoplasm | 2.7.8.5 | WP_001876941.1 or AYS52_RS02500 | -
phosphatidylglycerol phosphate phosphatase (n-C14:1) | H2O + Phosphatidylglycerophosphate (ditetradec-7-enoyl, n-C14:1) → Phosphatidylglycerol (ditetradec-7-enoyl, n-C14:1) + phosphate | cytoplasm | 3.1.3.27 | WP_001031813.1 or AYS52_RS04390 | -
Phosphatidylserine syntase (n-C14:1) | CDP-1,2-ditetradec-7-enoylglycerol + L-serine → CMP + H+ + phosphatidylserine (ditetradec-7-enoyl, n-C14:1) | cytoplasm | 2.7.8.8 | WP_001122212.1 or AYS52_RS02225 | -
Phosphatidylserine decarboxylase (n-C14:1) | H+ + phosphatidylserine (ditetradec-7-enoyl, n-C14:1) → CO2 + phosphatidylethanolamine (ditetradec-7-enoyl, n-C14:1) | cytoplasm | 4.1.1.65 | WP_000226164.1 | -
glycerol-3-phosphate acyltransferase (C16:0) | Glycerol 3-phosphate + Palmitoyl-ACP (n-C16:0ACP) → 1-hexadecanoyl-sn-glycerol 3-phosphate + acyl carrier protein | cytoplasm | 2.3.1.15 | WP_001877123.1 or (AYS52_RS06765 and AYS52_RS01375) | -
palmitoyl-1-acylglycerol-3-phosphate O-acyltransferase | 1-hexadecanoyl-sn-glycerol 3-phosphate + Palmitoyl-CoA (n-C16:0CoA) → CoA + 1,2-dihexadecanoyl-sn-glycerol 3-phosphate | cytoplasm | 2.3.1.51 | WP_000841240.1 or AYS52_RS06445 | -
CDP-diacylglycerol synthetase (n-C16:0) | CTP + H+ + 1,2-dihexadecanoyl-sn-glycerol 3-phosphate → CDP-1,2-dihexadecanoylglycerol + Diphosphate | cytoplasm | 2.7.7.41 | AYS52_RS01445 or WP_000656961.1 | -
CDP-Diacylglycerol pyrophostatase (n-C16:0) | CDP-1,2-dihexadecanoylglycerol + H2O → CMP + 2 H+ + 1,2-dihexadecanoyl-sn-glycerol 3-phosphate | cytoplasm | 3.6.1.26 | AYS52_RS05045 | -
Phosphatidylglycerol synthase (n-C16:0) | CDP-1,2-dihexadecanoylglycerol + Glycerol 3-phosphate → CMP + H+ + Phosphatidylglycerophosphate (dihexadecanoyl, n-C16:0) | cytoplasm | 2.7.8.5 | WP_001876941.1 or AYS52_RS02500 | -
phosphatidylglycerol phosphate phosphatase (n-C16:0) | H2O + Phosphatidylglycerophosphate (dihexadecanoyl, n-C16:0) → Phosphatidylglycerol (dihexadecanoyl, n-C16:0) + phosphate | cytoplasm | 3.1.3.27 | AYS52_RS04390 or WP_001031813.1 | -
Phosphatidylserine syntase (n-C16:0) | CDP-1,2-dihexadecanoylglycerol + L-serine → CMP + H+ + phosphatidylserine (dihexadecanoyl, n-C16:0) | cytoplasm | 2.7.8.8 | AYS52_RS02225 or WP_001122212.1 | -
Phosphatidylserine decarboxylase (n-C16:0) | H+ + phosphatidylserine (dihexadecanoyl, n-C16:0) → CO2 + phosphatidylethanolamine (dihexadecanoyl, n-C16:0) | cytoplasm | 4.1.1.65 | WP_000226164.1 | -
1-hexadecanoyl-sn-glycerol 3-phosphate O-acyltransferase (n-C16:0) | 1-hexadecanoyl-sn-glycerol 3-phosphate + Palmitoyl-ACP (n-C16:0ACP) → acyl carrier protein + 1,2-dihexadecanoyl-sn-glycerol 3-phosphate | cytoplasm | 2.3.1.51 | WP_000841240.1 or AYS52_RS06445 | -
glycerol-3-phosphate acyltransferase (C16:1) | Glycerol 3-phosphate + cis-hexadec-9-enoyl-[acyl-carrier protein] (n-C16:1) → 1-hexadec-9-enoyl-sn-glycerol 3-phosphate + acyl carrier protein | cytoplasm | 2.3.1.15 | WP_001877123.1 or (AYS52_RS06765 and AYS52_RS01375) | -
1-hexadec-7-enoyl-sn-glycerol 3-phosphate O-acyltransferase (n-C16:1) | 1-hexadec-9-enoyl-sn-glycerol 3-phosphate + cis-hexadec-9-enoyl-[acyl-carrier protein] (n-C16:1) → acyl carrier protein + 1,2-dihexadec-9-enoyl-sn-glycerol 3-phosphate | cytoplasm | 2.3.1.51 | AYS52_RS06445 or WP_000841240.1 | -
CDP-diacylglycerol synthetase (n-C16:1) | CTP + H+ + 1,2-dihexadec-9-enoyl-sn-glycerol 3-phosphate → CDP-1,2-dihexadec-9-enoylglycerol + Diphosphate | cytoplasm | 2.7.7.41 | WP_000656961.1 or AYS52_RS01445 | -
CDP-Diacylglycerol pyrophostatase (n-C16:1) | CDP-1,2-dihexadec-9-enoylglycerol + H2O → CMP + 2 H+ + 1,2-dihexadec-9-enoyl-sn-glycerol 3-phosphate | cytoplasm | 3.6.1.26 | AYS52_RS05045 | -
Phosphatidylglycerol synthase (n-C16:1) | CDP-1,2-dihexadec-9-enoylglycerol + Glycerol 3-phosphate → CMP + H+ + Phosphatidylglycerophosphate (dihexadec-9-enoyl, n-C16:1) | cytoplasm | 2.7.8.5 | AYS52_RS02500 or WP_001876941.1 | -
phosphatidylglycerol phosphate phosphatase (n-C16:1) | H2O + Phosphatidylglycerophosphate (dihexadec-9-enoyl, n-C16:1) → Phosphatidylglycerol (dihexadec-9-enoyl, n-C16:1) + phosphate | cytoplasm | 3.1.3.27 | AYS52_RS04390 or WP_001031813.1 | -
Phosphatidylserine syntase (n-C16:1) | CDP-1,2-dihexadec-9-enoylglycerol + L-serine → CMP + H+ + phosphatidylserine (dihexadec-9-enoyl, n-C16:1) | cytoplasm | 2.7.8.8 | WP_001122212.1 or AYS52_RS02225 | -
Phosphatidylserine decarboxylase (n-C16:1) | H+ + phosphatidylserine (dihexadec-9-enoyl, n-C16:1) → CO2 + phosphatidylethanolamine (dihexadec-9enoyl, n-C16:1) | cytoplasm | 4.1.1.65 | WP_000226164.1 | -
glycerol-3-phosphate acyltransferase (C18:0) | Glycerol 3-phosphate + Octadecanoyl-ACP (n-C18:0ACP) → 1-octadecanoyl-sn-glycerol 3-phosphate + acyl carrier protein | cytoplasm | 2.3.1.15 | WP_001877123.1 or (AYS52_RS06765 and AYS52_RS01375) | -
stearoyl-1-acylglycerol-3-phosphate O-acyltransferase | 1-octadecanoyl-sn-glycerol 3-phosphate + Stearoyl-CoA (n-C18:0CoA) → CoA + 1,2-dioctadecanoyl-sn-glycerol 3-phosphate | cytoplasm | 2.3.1.51 | WP_000841240.1 or AYS52_RS06445 | -
CDP-diacylglycerol synthetase (n-C18:0) | CTP + H+ + 1,2-dioctadecanoyl-sn-glycerol 3-phosphate → CDP-1,2-dioctadecanoylglycerol + Diphosphate | cytoplasm | 2.7.7.41 | AYS52_RS01445 or WP_000656961.1 | -
CDP-Diacylglycerol pyrophostatase (n-C18:0) | CDP-1,2-dioctadecanoylglycerol + H2O → CMP + 2 H+ + 1,2-dioctadecanoyl-sn-glycerol 3-phosphate | cytoplasm | 3.6.1.26 | AYS52_RS05045 | -
Phosphatidylglycerol synthase (n-C18:0) | CDP-1,2-dioctadecanoylglycerol + Glycerol 3-phosphate → CMP + H+ + Phosphatidylglycerophosphate (dioctadecanoyl, n-C18:0) | cytoplasm | 2.7.8.5 | WP_001876941.1 or AYS52_RS02500 | -
phosphatidylglycerol phosphate phosphatase (n-C18:0) | H2O + Phosphatidylglycerophosphate (dioctadecanoyl, n-C18:0) → Phosphatidylglycerol (dioctadecanoyl, n-C18:0) + phosphate | cytoplasm | 3.1.3.27 | AYS52_RS04390 or WP_001031813.1 | -
Phosphatidylserine syntase (n-C18:0) | CDP-1,2-dioctadecanoylglycerol + L-serine → CMP + H+ + phosphatidylserine (dioctadecanoyl, n-C18:0) | cytoplasm | 2.7.8.8 | AYS52_RS02225 or WP_001122212.1 | -
Phosphatidylserine decarboxylase (n-C18:0) | H+ + phosphatidylserine (dioctadecanoyl, n-C18:0) → CO2 + phosphatidylethanolamine (dioctadecanoyl, n-C18:0) | cytoplasm | 4.1.1.65 | WP_000226164.1 | -
1-octadecanoyl-sn-glycerol 3-phosphate O-acyltransferase (n-C18:0) | 1-octadecanoyl-sn-glycerol 3-phosphate + Octadecanoyl-ACP (n-C18:0ACP) → acyl carrier protein + 1,2-dioctadecanoyl-sn-glycerol 3-phosphate | cytoplasm | 2.3.1.51 | WP_000841240.1 or AYS52_RS06445 | -
glycerol-3-phosphate acyltransferase (C18:1) | Glycerol 3-phosphate + cis-octadec-11-enoyl-[acyl-carrier protein] (n-C18:1) → 1-octadec-11-enoyl-sn-glycerol 3-phosphate + acyl carrier protein | cytoplasm | 2.3.1.15 | WP_001877123.1 or (AYS52_RS01375 and AYS52_RS06765) | -
1-octadec-7-enoyl-sn-glycerol 3-phosphate O-acyltransferase (n-C18:1) | 1-octadec-11-enoyl-sn-glycerol 3-phosphate + cis-octadec-11-enoyl-[acyl-carrier protein] (n-C18:1) → acyl carrier protein + 1,2-dioctadec-11-enoyl-sn-glycerol 3-phosphate | cytoplasm | 2.3.1.51 | WP_000841240.1 or AYS52_RS06445 | -
CDP-diacylglycerol synthetase (n-C18:1) | CTP + H+ + 1,2-dioctadec-11-enoyl-sn-glycerol 3-phosphate → CDP-1,2-dioctadec-11-enoylglycerol + Diphosphate | cytoplasm | 2.7.7.41 | WP_000656961.1 or AYS52_RS01445 | -
CDP-Diacylglycerol pyrophostatase (n-C18:1) | CDP-1,2-dioctadec-11-enoylglycerol + H2O → CMP + 2 H+ + 1,2-dioctadec-11-enoyl-sn-glycerol 3-phosphate | cytoplasm | 3.6.1.26 | AYS52_RS05045 | -
Phosphatidylglycerol synthase (n-C18:1) | CDP-1,2-dioctadec-11-enoylglycerol + Glycerol 3-phosphate → CMP + H+ + Phosphatidylglycerophosphate (dioctadec-11-enoyl, n-C18:1) | cytoplasm | 2.7.8.5 | WP_001876941.1 or AYS52_RS02500 | -
phosphatidylglycerol phosphate phosphatase (n-C18:1) | H2O + Phosphatidylglycerophosphate (dioctadec-11-enoyl, n-C18:1) → Phosphatidylglycerol (dioctadec-11-enoyl, n-C18:1) + phosphate | cytoplasm | 3.1.3.27 | WP_001031813.1 or AYS52_RS04390 | -
Phosphatidylserine syntase (n-C18:1) | CDP-1,2-dioctadec-11-enoylglycerol + L-serine → CMP + H+ + phosphatidylserine (dioctadec-11-enoyl, n-C18:1) | cytoplasm | 2.7.8.8 | WP_001122212.1 or AYS52_RS02225 | -
Phosphatidylserine decarboxylase (n-C18:1) | H+ + phosphatidylserine (dioctadec-11-enoyl, n-C18:1) → CO2 + phosphatidylethanolamine (dioctadec-11-enoyl, n-C18:1) | cytoplasm | 4.1.1.65 | WP_000226164.1 | -
anteisopentadecanoyl-glycerol-3-phosphate O-acyltransferase | fa4coa,Anteiso-C15:0 CoA Anteisopentadecanoyl-CoA + Glycerol 3-phosphate + H+ → 1-anteisopentadecanoyl-sn-glycerol 3-phosphate (12-methyl-tetradecanoyl, anteiso-C15) + CoA | cytoplasm | 2.3.1.15 | WP_001877123.1 or (AYS52_RS01375 and AYS52_RS06765) | -
anteisopentadecanoyl-1-acylglycerol-3-phosphate O-acyltransferase | 1-anteisopentadecanoyl-sn-glycerol 3-phosphate (12-methyl-tetradecanoyl, anteiso-C15) + fa4coa,Anteiso-C15:0 CoA Anteisopentadecanoyl-CoA → CoA + H+ + 1,2-dianteisopentadecanoyl-sn-glycerol 3-phosphate (12-methyl-tetradecanoyl, anteiso-C15) | cytoplasm | 2.3.1.51 | WP_000841240.1 or AYS52_RS06445 | -
anteisopentadecanoyl-phosphatidate cytidylyltransferase | CTP + H+ + 1,2-dianteisopentadecanoyl-sn-glycerol 3-phosphate (12-methyl-tetradecanoyl, anteiso-C15) → CDP-1,2-dianteisopentadecanoylglycerol (12-methyl-tetradecanoyl, anteiso-C15) + Diphosphate | cytoplasm | 2.7.7.41 | AYS52_RS01445 or WP_000656961.1 | -
anteisopentadecanoyl-CDPdiacylglycerolsn-glycerol-3-phosphate 3-phosphatidyltransferase | CDP-1,2-dianteisopentadecanoylglycerol (12-methyl-tetradecanoyl, anteiso-C15) + Glycerol 3-phosphate → CMP + H+ + Phosphatidylglycerophosphate (12-methyl-tetradecanoyl, anteiso-C15) | cytoplasm | 2.7.8.5 | WP_001876941.1 or AYS52_RS02500 | -
anteisopentadecanoyl-Phosphatidylglycerophosphate phosphohydrolase | H2O + Phosphatidylglycerophosphate (12-methyl-tetradecanoyl, anteiso-C15) → Phosphatidylglycerol (12-methyl-tetradecanoyl, anteiso-C15) + phosphate | cytoplasm | 3.1.3.27 | AYS52_RS04390 or WP_001031813.1 | -
anteisopentadecanoyl-CDPdiacylglycerol-serine O-phosphatidyltransferase | CDP-1,2-dianteisopentadecanoylglycerol (12-methyl-tetradecanoyl, anteiso-C15) + L-serine → CMP + H+ + Phosphatidylserine (12-methyl-tetradecanoyl, anteiso-C15) | cytoplasm | 2.7.8.8 | WP_001122212.1 or AYS52_RS02225 | -
anteisopentadecanoyl-phosphatidylserine decarboxylase | H+ + Phosphatidylserine (12-methyl-tetradecanoyl, anteiso-C15) → CO2 + Phosphatidylethanolamine (12-methyl-tetradecanoyl, anteiso-C15) | cytoplasm | 4.1.1.65 | WP_000226164.1 | -
anteisoheptadecanoyl-glycerol-3-phosphate O-acyltransferase | fa12coa,Anteiso-C17:0 CoA Anteisoheptadecanoyl-CoA + Glycerol 3-phosphate → 1-anteisoheptadecanoyl-sn-glycerol 3-phosphate (14-methyl-hexadecanoyl, anteiso-C17) + CoA | cytoplasm | 2.3.1.15 | WP_001877123.1 or (AYS52_RS01375 and AYS52_RS06765) | -
anteisoheptadecanoyl-1-acylglycerol-3-phosphate O-acyltransferase | 1-anteisoheptadecanoyl-sn-glycerol 3-phosphate (14-methyl-hexadecanoyl, anteiso-C17) + fa12coa,Anteiso-C17:0 CoA Anteisoheptadecanoyl-CoA → CoA + 1,2-dianteisoheptadecanoyl-sn-glycerol 3-phosphate (14-methyl-hexadecanoyl, anteiso-C17) | cytoplasm | 2.3.1.51 | WP_000841240.1 or AYS52_RS06445 | -
anteisoheptadecanoyl-phosphatidate cytidylyltransferase | CTP + H+ + 1,2-dianteisoheptadecanoyl-sn-glycerol 3-phosphate (14-methyl-hexadecanoyl, anteiso-C17) → CDP-1,2-dianteisoheptadecanoylglycerol (14-methyl-hexadecanoyl, anteiso-C17) + Diphosphate | cytoplasm | 2.7.7.41 | AYS52_RS01445 or WP_000656961.1 | -
anteisoheptadecanoyl-CDPdiacylglycerolsn-glycerol-3-phosphate 3-phosphatidyltransferase | CDP-1,2-dianteisoheptadecanoylglycerol (14-methyl-hexadecanoyl, anteiso-C17) + Glycerol 3-phosphate → CMP + H+ + Phosphatidylglycerophosphate (14-methyl-hexadecanoyl, anteiso-C17) | cytoplasm | 2.7.8.5 | WP_001876941.1 or AYS52_RS02500 | -
anteisoheptadecanoyl-Phosphatidylglycerophosphate phosphohydrolase | H2O + Phosphatidylglycerophosphate (14-methyl-hexadecanoyl, anteiso-C17) → Phosphatidylglycerol (14-methyl-hexadecanoyl, anteiso-C17) + phosphate | cytoplasm | 3.1.3.27 | WP_001031813.1 or AYS52_RS04390 | -
anteisoheptadecanoyl-CDPdiacylglycerol-serine O-phosphatidyltransferase | CDP-1,2-dianteisoheptadecanoylglycerol (14-methyl-hexadecanoyl, anteiso-C17) + L-serine → CMP + H+ + Phosphatidylserine (14-methyl-hexadecanoyl, anteiso-C17) | cytoplasm | 2.7.8.8 | AYS52_RS02225 or WP_001122212.1 | -
anteisoheptadecanoyl-phosphatidylserine decarboxylase | H+ + Phosphatidylserine (14-methyl-hexadecanoyl, anteiso-C17) → CO2 + Phosphatidylethanolamine (14-methyl-hexadecanoyl, anteiso-C17) | cytoplasm | 4.1.1.65 | WP_000226164.1 | -
isotetradecanoyl-glycerol-3-phosphate O-acyltransferase | Glycerol 3-phosphate + H+ + fa1coa,Iso-C14:0 CoA Isotetradecanoyl-CoA → 1-isotetradecanoyl-sn-glycerol 3-phosphate (12-methyl-tridecanoyl, iso-C14) + CoA | cytoplasm | 2.3.1.15 | WP_001877123.1 or (AYS52_RS06765 and AYS52_RS01375) | -
isotetradecanoyl-1-acylglycerol-3-phosphate O-acyltransferase | 1-isotetradecanoyl-sn-glycerol 3-phosphate (12-methyl-tridecanoyl, iso-C14) + fa1coa,Iso-C14:0 CoA Isotetradecanoyl-CoA → CoA + H+ + 1,2-diisotetradecanoyl-sn-glycerol 3-phosphate (12-methyl-tridecanoyl, iso-C14) | cytoplasm | 2.3.1.51 | WP_000841240.1 or AYS52_RS06445 | -
isotetradecanoyl-phosphatidate cytidylyltransferase | CTP + H+ + 1,2-diisotetradecanoyl-sn-glycerol 3-phosphate (12-methyl-tridecanoyl, iso-C14) → CDP-1,2-diisotetradecanoylglycerol (12-methyl-tridecanoyl, iso-C14) + Diphosphate | cytoplasm | 2.7.7.41 | WP_000656961.1 or AYS52_RS01445 | -
isotetradecanoyl-CDPdiacylglycerolsn-glycerol-3-phosphate 3-phosphatidyltransferase | CDP-1,2-diisotetradecanoylglycerol (12-methyl-tridecanoyl, iso-C14) + Glycerol 3-phosphate → CMP + H+ + Phosphatidylglycerophosphate (12-methyltridecanoyl, iso-C14) | cytoplasm | 2.7.8.5 | WP_001876941.1 or AYS52_RS02500 | -
isotetradecanoyl-Phosphatidylglycerophosphate phosphohydrolase | H2O + Phosphatidylglycerophosphate (12-methyltridecanoyl, iso-C14) → Phosphatidylglycerol (12-methyltridecanoyl, iso-C14) + phosphate | cytoplasm | 3.1.3.27 | AYS52_RS04390 or WP_001031813.1 | -
isotetradecanoyl-CDPdiacylglycerol-serine O-phosphatidyltransferase | CDP-1,2-diisotetradecanoylglycerol (12-methyl-tridecanoyl, iso-C14) + L-serine → CMP + H+ + Phosphatidylserine (12-methyl-tridecanoyl, iso-C14) | cytoplasm | 2.7.8.8 | WP_001122212.1 or AYS52_RS02225 | -
isotetradecanoyl-phosphatidylserine decarboxylase | H+ + Phosphatidylserine (12-methyl-tridecanoyl, iso-C14) → CO2 + Phosphatidylethanolamine (12-methyl-tridecanoyl, iso-C14) | cytoplasm | 4.1.1.65 | WP_000226164.1 | -
isopentadecanoyl-glycerol-3-phosphate O-acyltransferase | Glycerol 3-phosphate + H+ + fa3coa,Iso-C15:0 CoA Isopentadecanoyl-CoA → 1-isopentadecanoyl-sn-glycerol 3-phosphate (13-methyl-tetradecanoyl, iso-C15) + CoA | cytoplasm | 2.3.1.15 | WP_001877123.1 or (AYS52_RS01375 and AYS52_RS06765) | -
isopentadecanoyl-1-acylglycerol-3-phosphate O-acyltransferase | 1-isopentadecanoyl-sn-glycerol 3-phosphate (13-methyl-tetradecanoyl, iso-C15) + fa3coa,Iso-C15:0 CoA Isopentadecanoyl-CoA → CoA + H+ + 1,2-diisopentadecanoyl-sn-glycerol 3-phosphate (13-methyl-tetradecanoyl, iso-C15) | cytoplasm | 2.3.1.51 | AYS52_RS06445 or WP_000841240.1 | -
isopentadecanoyl-phosphatidate cytidylyltransferase | CTP + H+ + 1,2-diisopentadecanoyl-sn-glycerol 3-phosphate (13-methyl-tetradecanoyl, iso-C15) → CDP-1,2-diisopentadecanoylglycerol (13-methyl-tetradecanoyl, iso-C15) + Diphosphate | cytoplasm | 2.7.7.41 | AYS52_RS01445 or WP_000656961.1 | -
isopentadecanoyl-CDPdiacylglycerolsn-glycerol-3-phosphate 3-phosphatidyltransferase | CDP-1,2-diisopentadecanoylglycerol (13-methyl-tetradecanoyl, iso-C15) + Glycerol 3-phosphate → CMP + H+ + Phosphatidylglycerophosphate (13-methyltetradecanoyl, iso-C15) | cytoplasm | 2.7.8.5 | AYS52_RS02500 or WP_001876941.1 | -
isopentadecanoyl-Phosphatidylglycerophosphate phosphohydrolase | H2O + Phosphatidylglycerophosphate (13-methyltetradecanoyl, iso-C15) → Phosphatidylglycerol (13-methyltetradecanoyl, iso-C15) + phosphate | cytoplasm | 3.1.3.27 | AYS52_RS04390 or WP_001031813.1 | -
isopentadecanoyl-CDPdiacylglycerol-serine O-phosphatidyltransferase | CDP-1,2-diisopentadecanoylglycerol (13-methyl-tetradecanoyl, iso-C15) + L-serine → CMP + H+ + Phosphatidylserine (13-methyl-tetradecanoyl, iso-C15) | cytoplasm | 2.7.8.8 | WP_001122212.1 or AYS52_RS02225 | -
isopentadecanoyl-phosphatidylserine decarboxylase | H+ + Phosphatidylserine (13-methyl-tetradecanoyl, iso-C15) → CO2 + Phosphatidylethanolamine (13-methyl-tetradecanoyl, iso-C15) | cytoplasm | 4.1.1.65 | WP_000226164.1 | -
isohexadecanoyl-glycerol-3-phosphate O-acyltransferase | Glycerol 3-phosphate + H+ + fa6coa,Iso-C16:0 CoA Isohexadecanoyl-CoA → 1-isohexadecanoyl-sn-glycerol 3-phosphate (14-methyl-pentadecanoyl, iso-C16) + CoA | cytoplasm | 2.3.1.15 | WP_001877123.1 or (AYS52_RS06765 and AYS52_RS01375) | -
isohexadecanoyl-1-acylglycerol-3-phosphate O-acyltransferase | 1-isohexadecanoyl-sn-glycerol 3-phosphate (14-methyl-pentadecanoyl, iso-C16) + fa6coa,Iso-C16:0 CoA Isohexadecanoyl-CoA → CoA + H+ + 1,2-diisohexadecanoyl-sn-glycerol 3-phosphate (14-methyl-pentadecanoyl, iso-C16) | cytoplasm | 2.3.1.51 | AYS52_RS06445 or WP_000841240.1 | -
isohexadecanoyl-phosphatidate cytidylyltransferase | CTP + H+ + 1,2-diisohexadecanoyl-sn-glycerol 3-phosphate (14-methyl-pentadecanoyl, iso-C16) → CDP-1,2-diisohexadecanoylglycerol (14-methyl-pentadecanoyl, iso-C16) + Diphosphate | cytoplasm | 2.7.7.41 | AYS52_RS01445 or WP_000656961.1 | -
isohexadecanoyl-CDPdiacylglycerolsn-glycerol-3-phosphate 3-phosphatidyltransferase | CDP-1,2-diisohexadecanoylglycerol (14-methyl-pentadecanoyl, iso-C16) + Glycerol 3-phosphate → CMP + H+ + Phosphatidylglycerophosphate (14-methylpentadecanoyl, iso-C16) | cytoplasm | 2.7.8.5 | AYS52_RS02500 or WP_001876941.1 | -
isohexadecanoyl-Phosphatidylglycerophosphate phosphohydrolase | H2O + Phosphatidylglycerophosphate (14-methylpentadecanoyl, iso-C16) → Phosphatidylglycerol (14-methylpentadecanoyl, iso-C16) + phosphate | cytoplasm | 3.1.3.27 | WP_001031813.1 or AYS52_RS04390 | -
isohexadecanoyl-CDPdiacylglycerol-serine O-phosphatidyltransferase | CDP-1,2-diisohexadecanoylglycerol (14-methyl-pentadecanoyl, iso-C16) + L-serine → CMP + H+ + Phosphatidylserine (14-methyl-pentadecanoyl, iso-C16) | cytoplasm | 2.7.8.8 | AYS52_RS02225 or WP_001122212.1 | -
isohexadecanoyl-phosphatidylserine decarboxylase | H+ + Phosphatidylserine (14-methyl-pentadecanoyl, iso-C16) → CO2 + Phosphatidylethanolamine (14-methyl-pentadecanoyl, iso-C16) | cytoplasm | 4.1.1.65 | WP_000226164.1 | -
isoheptadecanoyl-glycerol-3-phosphate O-acyltransferase | Glycerol 3-phosphate + fa11coa, Iso-C17:0 CoA Isoheptadecanoyl-CoA → 1-isoheptadecanoyl-sn-glycerol 3-phosphate (15-methyl-hexadecanoyl, iso-C17) + CoA | cytoplasm | 2.3.1.15 | WP_001877123.1 or (AYS52_RS01375 and AYS52_RS06765) | -
isoheptadecanoyl-1-acylglycerol-3-phosphate O-acyltransferase | 1-isoheptadecanoyl-sn-glycerol 3-phosphate (15-methyl-hexadecanoyl, iso-C17) + fa11coa, Iso-C17:0 CoA Isoheptadecanoyl-CoA → CoA + 1,2-diisoheptadecanoyl-sn-glycerol 3-phosphate (15-methyl-hexadecanoyl, iso-C17) | cytoplasm | 2.3.1.51 | AYS52_RS06445 or WP_000841240.1 | -
isoheptadecanoyl-phosphatidate cytidylyltransferase | CTP + H+ + 1,2-diisoheptadecanoyl-sn-glycerol 3-phosphate (15-methyl-hexadecanoyl, iso-C17) → CDP-1,2-diisoheptadecanoylglycerol (15-methyl-hexadecanoyl, iso-C17) + Diphosphate | cytoplasm | 2.7.7.41 | WP_000656961.1 or AYS52_RS01445 | -
isoheptadecanoyl-CDPdiacylglycerolsn-glycerol-3-phosphate 3-phosphatidyltransferase | CDP-1,2-diisoheptadecanoylglycerol (15-methyl-hexadecanoyl, iso-C17) + Glycerol 3-phosphate → CMP + H+ + Phosphatidylglycerophosphate (15-methyl-hexadecanoyl, iso-C17) | cytoplasm | 2.7.8.5 | AYS52_RS02500 or WP_001876941.1 | -
isoheptadecanoyl-Phosphatidylglycerophosphate phosphohydrolase | H2O + Phosphatidylglycerophosphate (15-methyl-hexadecanoyl, iso-C17) → Phosphatidylglycerol (15-methyl-hexadecanoyl, iso-C17) + phosphate | cytoplasm | 3.1.3.27 | AYS52_RS04390 or WP_001031813.1 | -
isoheptadecanoyl-CDPdiacylglycerol-serine O-phosphatidyltransferase | CDP-1,2-diisoheptadecanoylglycerol (15-methyl-hexadecanoyl, iso-C17) + L-serine → CMP + H+ + Phosphatidylserine (15-methyl-hexadecanoyl, iso-C17) | cytoplasm | 2.7.8.8 | WP_001122212.1 or AYS52_RS02225 | -
isoheptadecanoyl-phosphatidylserine decarboxylase | H+ + Phosphatidylserine (15-methyl-hexadecanoyl, iso-C17) → CO2 + Phosphatidylethanolamine (15-methyl-hexadecanoyl, iso-C17) | cytoplasm | 4.1.1.65 | WP_000226164.1 | -
Glycerol-3-Phosphate Dehydrogenase (NAD) | Glycerol 3-phosphate + NAD+ ⇌ Dihydroxyacetone phosphate + H+ + NADH | cytoplasm | 1.1.1.94 | AYS52_RS07555 or AYS52_RS07555 | -
glycerol-3-phosphate dehydrogenase (NADP) | Glycerol 3-phosphate + NADP+ → Dihydroxyacetone phosphate + H+ + NADPH | cytoplasm | 1.1.1.94 | AYS52_RS07555 or AYS52_RS07555 | -
Phosphatidylserine syntase (n-C14:0) | CDP-1,2-ditetradecanoylglycerol + L-serine → CMP + H+ + phosphatidylserine (ditetradecanoyl, n-C14:0) | cytoplasm | 2.7.8.8 | AYS52_RS02225 or WP_001122212.1 | -
Phosphatidylserine decarboxylase (n-C14:0) | H+ + phosphatidylserine (ditetradecanoyl, n-C14:0) → CO2 + phosphatidylethanolamine (ditetradecanoyl, n-C14:0) | cytoplasm | 4.1.1.65 | WP_000226164.1 | -
N-Acyl-L-amino-acid amidohydrolase | N-Acyl-L-amino acid + H2O ⇌ R total + H+ + L-2-Amino acid | cytoplasm | - | WP_000992401.1 | -
6-carboxyhexanoate-CoA ligase | ATP + CoA + Pimelate → AMP + Pimeloyl-CoA + Diphosphate | cytoplasm | 6.2.1.14 | - | -
Choline dehydrogenase (NADP) | Choline + NADP+ ⇌ betaine aldehyde + H+ + NADPH | cytoplasm | - | AYS52_RS06610 or AYS52_RS02740 | -
diacylglycerol kinase (n-C12:0) | 1,2-Diacyl-sn-glycerol (didodecanoyl, n-C12:0) + ATP → ADP + H+ + 1,2-didodecanoyl-sn-glycerol 3-phosphate | cytoplasm | 2.7.1.107 | AYS52_RS04220 or WP_001279271.1 | -
diacylglycerol kinase (n-C14:0) | 1,2-Diacyl-sn-glycerol (ditetradecanoyl, n-C14:0) + ATP → ADP + H+ + 1,2-ditetradecanoyl-sn-glycerol 3-phosphate | cytoplasm | 2.7.1.107 | AYS52_RS04220 or WP_001279271.1 | -
diacylglycerol kinase (n-C14:1) | 1,2-Diacyl-sn-glycerol (ditetradec-7-enoyl, n-C14:1) + ATP → ADP + H+ + 1,2-ditetradec-7-enoyl-sn-glycerol 3-phosphate | cytoplasm | 2.7.1.107 | WP_001279271.1 or AYS52_RS04220 | -
diacylglycerol kinase (n-C16:0) | 1,2-Diacyl-sn-glycerol (dihexadecanoyl, n-C16:0) + ATP → ADP + H+ + 1,2-dihexadecanoyl-sn-glycerol 3-phosphate | cytoplasm | 2.7.1.107 | AYS52_RS04220 or WP_001279271.1 | -
diacylglycerol kinase (n-C16:1) | 1,2-Diacyl-sn-glycerol (dihexadec-9-enoyl, n-C16:1) + ATP → ADP + H+ + 1,2-dihexadec-9-enoyl-sn-glycerol 3-phosphate | cytoplasm | 2.7.1.107 | WP_001279271.1 or AYS52_RS04220 | -
diacylglycerol kinase (n-C18:0) | 1,2-Diacyl-sn-glycerol (dioctadecanoyl, n-C18:0) + ATP → ADP + H+ + 1,2-dioctadecanoyl-sn-glycerol 3-phosphate | cytoplasm | 2.7.1.107 | AYS52_RS04220 or WP_001279271.1 | -
diacylglycerol kinase (n-C18:1) | 1,2-Diacyl-sn-glycerol (dioctadec-11-enoyl, n-C18:1) + ATP → ADP + H+ + 1,2-dioctadec-11-enoyl-sn-glycerol 3-phosphate | cytoplasm | 2.7.1.107 | AYS52_RS04220 or WP_001279271.1 | -
Ethanolamine-Phosphate Cytidylyltransferase | (2-Aminoethyl)phosphonate + CTP + H+ → CMP-2-aminoethylphosphonate + Diphosphate | cytoplasm | 2.7.7.14 | AYS52_RS06390 | -
Phosphatidylcholine:Sterol O-Acyltransferase | cholesterol + Phosphatidylcholine → lysophosphatidylcholine + cholesterol ester | cytoplasm | 2.3.1.43 | WP_000491869.1 or AYS52_RS03725 | -
Lysolecithin 2,3-acylmutase | 2-Acyl-Sn-Glycero-3-Phosphocholine ⇌ lysophosphatidylcholine | cytoplasm | - | AYS52_RS00755 or WP_000688382.1 or AYS52_RS06090 | -
anteisoheptadecanoyl-Diacylglycerol kinase | 1,2-Dianteisoheptadecanoyl-sn-glycerol + ATP → ADP + H+ + 1,2-dianteisoheptadecanoyl-sn-glycerol 3-phosphate (14-methyl-hexadecanoyl, anteiso-C17) | cytoplasm | 2.7.1.107 | WP_001279271.1 or AYS52_RS04220 | -
anteisopentadecanoyl-Diacylglycerol kinase | 1,2-Dianteisopentadecanoyl-sn-glycerol + ATP → ADP + H+ + 1,2-dianteisopentadecanoyl-sn-glycerol 3-phosphate (12-methyl-tetradecanoyl, anteiso-C15) | cytoplasm | 2.7.1.107 | WP_001279271.1 or AYS52_RS04220 | -
isoheptadecanoyl-Diacylglycerol kinase | 1,2-Diisoheptadecanoyl-sn-glycerol + ATP → ADP + H+ + 1,2-diisoheptadecanoyl-sn-glycerol 3-phosphate (15-methyl-hexadecanoyl, iso-C17) | cytoplasm | 2.7.1.107 | AYS52_RS04220 or WP_001279271.1 | -
isohexadecanoyl-Diacylglycerol kinase | 1,2-Diisohexadecanoyl-sn-glycerol + ATP → ADP + H+ + 1,2-diisohexadecanoyl-sn-glycerol 3-phosphate (14-methyl-pentadecanoyl, iso-C16) | cytoplasm | 2.7.1.107 | WP_001279271.1 or AYS52_RS04220 | -
isopentadecanoyl-Diacylglycerol kinase | 1,2-Diisopentadecanoyl-sn-glycerol + ATP → ADP + H+ + 1,2-diisopentadecanoyl-sn-glycerol 3-phosphate (13-methyl-tetradecanoyl, iso-C15) | cytoplasm | 2.7.1.107 | WP_001279271.1 or AYS52_RS04220 | -
isotetradecanoyl-Diacylglycerol kinase | 1,2-Diisotetradecanoyl-sn-glycerol + ATP → ADP + H+ + 1,2-diisotetradecanoyl-sn-glycerol 3-phosphate (12-methyl-tridecanoyl, iso-C14) | cytoplasm | 2.7.1.107 | WP_001279271.1 or AYS52_RS04220 | -
CTP:N-methylethanolamine-phosphate cytidylyltransferase | N-methylethanolaminium phosphate(1-) + CTP + H+ ⇌ CDP-N-methylethanolamine + Diphosphate | cytoplasm | - | AYS52_RS02485 | -
Phosphoethanolamine Cytidyltransferase | CTP + O-phosphonatoethanaminium(1-) + H+ → CDP-ethanolamine(1-) + Diphosphate | cytoplasm | 2.7.7.14 | AYS52_RS06390 | -
Alkyl Acylglycerol Phosphoethanolamine Transferase | 1-alkyl 2-acylglycerol + CDP-ethanolamine(1-) + H+ → 1-alkyl 2-acylglycerol 3-phosphoethanolamine + CMP + H2O | cytoplasm | - | WP_000967091.1 or AYS52_RS03195 | -

Subsystem: Glycerophospholipid metabolism